Peptidoglycan biosynthesis in Bifidobacterium crudilactis
Subsystem of 327277.0 (lanl/friendlyNets), a genome-scale metabolic model of Bifidobacterium crudilactis. It holds 8 reactions and 7 genes.
The model file names no subsystems; reactions are grouped by the subsystem or pathway that their identifiers have in BiGG, VMH, KEGG or MetaCyc, so a group may be only a fragment of its pathway.

reaction | equation | compartment | EC | gene rule | PMID
rxn02009_c0: UDP-N-acetylmuramoyl-L-alanyl-D-glutamate:L-lysine gamma-ligase (ADP-forming) | L-Lysine + UDP-N-acetylmuramoyl-L-alanyl-D-glutamate + ATP → UDP-N-acetylmuramoyl-L-alanyl-D-glutamyl-L-lysine + ADP + Phosphate + H+ | cytosol | 6.3.2.7 | NLT79834.1 | -
rxn03141_c0: UDP-N-acetylmuramoyl-L-alanyl-D-glutamyl-L-lysine:alanyl-D-alanine | Ala-Ala + UDP-N-acetylmuramoyl-L-alanyl-gamma-D-glutamyl-L-lysine + ATP → ADP + Phosphate + H+ + UDPMurAc(oyl-L-Ala-D-gamma-Glu-L-Lys-D-Ala-D-Ala) | cytosol | 6.3.2.10 | NLT79833.1 | -
rxn03903_c0: UDPMurAc(oyl-L-Ala-D-gamma-Glu-L-Lys-D-Ala-D-Ala):undecaprenyl-phosphate phospho-N-acetylmuramoyl-pentapeptide-transferase | Undecaprenylphosphate + UDPMurAc(oyl-L-Ala-D-gamma-Glu-L-Lys-D-Ala-D-Ala) ⇌ MurAc(oyl-L-Ala-D-gamma-Glu-L-Lys-D-Ala-D-Ala)-diphospho- undecaprenol + UMP | cytosol | 2.7.8.13 | NLT79832.1 | -
rxn03904_c0: UDP-N-acetylmuramoyl-L-alanyl-gamma-D-glutamyl-meso-2,6-diaminopimeloyl-D-alanyl-D-alanine:undecaprenyl-phosphate phospho-N-acetylmuramoyl-pentapeptide-transferase | UDP-N-acetylmuramoyl-L-alanyl-D-glutamyl-6-carboxy-L-lysyl-D-alanyl- D-alanine + Undecaprenylphosphate ⇌ UMP + Undecaprenyl-diphospho-N-acetylmuramoyl-L-alanyl-D-glutamyl-meso-2-6-diaminopimeloyl-D-alanyl-D-alanine | cytosol | 2.7.8.13 | NLT79832.1 | -
rxn03408_c0: UDP-N-acetyl-D-glucosamine:undecaprenyl-diphospho-N-acetylmuramoyl-L-alanyl-gamma-D-glutamyl-meso-2,6-diaminopimeloyl-D-alanyl-D-alanine 4-beta-N-acetylglucosaminlytransferase | UDP-N-acetylglucosamine + Undecaprenyl-diphospho-N-acetylmuramoyl-L-alanyl-D-glutamyl-meso-2-6-diaminopimeloyl-D-alanyl-D-alanine ⇌ UDP + Undecaprenyl-diphospho-N-acetylmuramoyl--N-acetylglucosamine-L-ala-D-glu-meso-2-6-diaminopimeloyl-D-ala-D-ala | cytosol | 2.4.1.227 | NLT79829.1 | -
rxn03933_c0: UDP-N-acetyl-D-glucosamine:N-acetyl-alpha-D-muramyl(oyl-L-Ala-gamma-D-Glu-L-Lys-D-Ala-D-Ala)-diphosphoundecaprenol 4-beta-N-acetylglucosaminlytransferase | UDP-N-acetylglucosamine + MurAc(oyl-L-Ala-D-gamma-Glu-L-Lys-D-Ala-D-Ala)-diphospho- undecaprenol ⇌ UDP + Undecaprenyl-diphospho-N-acetylmuramoyl-(N-acetylglucosamine)-L-alanyl-gamma-D-glutamyl-L-lysyl-D-alanyl-D-alanine | cytosol | 2.4.1.227 | NLT79829.1 | -
rxn03407_c0: Undecaprenyl-diphospho-N-acetylmuramoyl-(N-acetylglucosamine)-L-alanyl-gamma-D-glutamyl-L-lysyl-D-alanyl-D-alanine:ammonia ligase (ADP-forming) | Undecaprenyl-diphospho-N-acetylmuramoyl-(N-acetylglucosamine)-L-alanyl-gamma-D-glutamyl-L-lysyl-D-alanyl-D-alanine + ATP + NH3 → Undecaprenyl-diphospho-N-acetylmuramoyl-(N-acetylglucosamine)-L-alanyl-D-isoglutaminyl-L-lysyl-D-alanyl-D-alanine + ADP + Phosphate + H+ | cytosol | 6.3.5.- | NLT79851.1 or NLT80534.1 | -
rxn03901_c0: Undecaprenyl-diphosphate phosphohydrolase | H2O + Bactoprenyl diphosphate → Phosphate + 2 H+ + Undecaprenylphosphate | cytosol | 3.6.1.27 | NLT78790.1 | -

Genes: NLT79829.1, NLT79832.1, NLT79834.1, NLT79851.1, NLT80534.1, NLT79833.1, NLT78790.1